Fatty acid biosynthesis in an organism or community that the file does not name
Subsystem of tarmodelcandida (hongzhonglu/AlphaGEM), a genome-scale metabolic model of an organism or community that the file does not name. It holds 43 reactions and 12 genes.

1. acetyl-CoA carboxylase, reaction, EC 6.3.4.14
   acetyl-CoA + ATP + bicarbonate → ADP + H+ + malonyl-CoA + phosphate  (cytosol)
   Genes: A0A1D8PUA1 and A0A1D8PRR7
   KEGG R00742; MetaNetX MNXR95219

2. fatty-acyl-CoA synthase (n-C16:0CoA), EC 2.3.1.86
   acetyl-CoA + 21 H+ + 7 malonyl-CoA + 14 NADPH → 7 CO2 + 7 CoA + 7 H2O + 14 NADP(+) + palmitoyl-CoA  (cytosol)
   Genes: Q5A4W7 and A0A1D8PK65
   Evidence: PMID 22345606

3. fatty-acyl-CoA synthase (n-C18:0CoA), EC 2.3.1.86
   acetyl-CoA + 24 H+ + 8 malonyl-CoA + 16 NADPH → 8 CO2 + 8 CoA + 8 H2O + 16 NADP(+) + stearoyl-CoA  (cytosol)
   Genes: Q5A4W7 and A0A1D8PK65
   Evidence: PMID 22345606

4. fatty-acid--CoA ligase (decanoate), EC 6.2.1.3
   ATP + CoA + decanoate ⇌ AMP + decanoyl-CoA + diphosphate  (compartment p)
   Genes: A0A1D8PHL1
   MetaNetX MNXR118203

5. fatty-acid--CoA ligase (dodecanoate), EC 6.2.1.3
   ATP + CoA + laurate ⇌ AMP + diphosphate + lauroyl-CoA  (compartment p)
   Genes: A0A1D8PHL1
   MetaNetX MNXR120051

6. fatty-acid--CoA ligase (hexadecanoate), EC 6.2.1.3
   ATP + CoA + palmitate ⇌ AMP + diphosphate + palmitoyl-CoA  (compartment p)
   Genes: A0A1D8PHL1
   KEGG R01280; MetaNetX MNXR99153

7. fatty-acid--CoA ligase (octanoate), EC 6.2.1.3
   ATP + CoA + octanoate ⇌ AMP + diphosphate + octanoyl-CoA  (compartment p)
   Genes: A0A1D8PHL1
   MetaNetX MNXR99205

8. fatty-acid--CoA ligase (tetradecanoate), EC 6.2.1.3
   ATP + CoA + myristate ⇌ AMP + diphosphate + myristoyl-CoA  (compartment p)
   Genes: A0A1D8PHL1
   MetaNetX MNXR126663

9. fatty-acid--CoA ligase (tetradecanoate), ER membrane, EC 6.2.1.3
   CoA + ATP + myristate ⇌ myristoyl-CoA + AMP + diphosphate  (erm)
   Genes: A0A1D8PU56
   Evidence: PMID 22345606
   MetaNetX MNXR126663

10. fatty-acid--CoA ligase (hexadecanoate), ER membrane, EC 6.2.1.3
   CoA + ATP + palmitate ⇌ palmitoyl-CoA + AMP + diphosphate  (erm)
   Genes: A0A1D8PU56
   Evidence: PMID 22345606
   KEGG R01280; MetaNetX MNXR99153

11. fatty-acid--CoA ligase (hexadecenoate), ER membrane, EC 6.2.1.3
   CoA + ATP + palmitoleate ⇌ palmitoleoyl-CoA(4-) + AMP + diphosphate  (erm)
   Genes: A0A1D8PU56
   Evidence: PMID 22345606
   MetaNetX MNXR126667

12. fatty-acid--CoA ligase (octadecanoate), ER membrane, EC 6.2.1.3
   CoA + ATP + stearate ⇌ stearoyl-CoA + AMP + diphosphate  (erm)
   Genes: A0A1D8PU56
   Evidence: PMID 22345606
   MetaNetX MNXR99164

13. fatty-acid--CoA ligase (octadecenoate), ER membrane, EC 6.2.1.3
   CoA + ATP + oleate ⇌ oleoyl-CoA + AMP + diphosphate  (erm)
   Genes: A0A1D8PU56
   Evidence: PMID 22345606
   MetaNetX MNXR122919

14. fatty-acid--CoA ligase (tetradecanoate), lipid particle, EC 6.2.1.3
   CoA + ATP + myristate ⇌ diphosphate + AMP + myristoyl-CoA  (lp)
   Genes: A0A1D8PU56
   Evidence: PMID 22345606
   MetaNetX MNXR126663

15. fatty-acid--CoA ligase (hexadecanoate), lipid particle, EC 6.2.1.3
   CoA + ATP + palmitate ⇌ diphosphate + AMP + palmitoyl-CoA  (lp)
   Genes: A0A1D8PU56
   Evidence: PMID 22345606
   KEGG R01280; MetaNetX MNXR99153

16. fatty-acid--CoA ligase (hexadecenoate), lipid particle, EC 6.2.1.3
   CoA + ATP + palmitoleate ⇌ diphosphate + AMP + palmitoleoyl-CoA(4-)  (lp)
   Genes: A0A1D8PU56
   Evidence: PMID 22345606
   MetaNetX MNXR126667

17. fatty-acid--CoA ligase (octadecanoate), lipid particle, EC 6.2.1.3
   CoA + ATP + stearate ⇌ diphosphate + AMP + stearoyl-CoA  (lp)
   Genes: A0A1D8PU56
   Evidence: PMID 22345606
   MetaNetX MNXR99164

18. fatty-acid--CoA ligase (octadecenoate), lipid particle, EC 6.2.1.3
   CoA + ATP + oleate ⇌ diphosphate + AMP + oleoyl-CoA  (lp)
   Genes: A0A1D8PU56
   Evidence: PMID 22345606
   MetaNetX MNXR122919

19. fatty-acid--CoA ligase (hexadecenoate), peroxisome, EC 6.2.1.3
   ATP + CoA + palmitoleate ⇌ AMP + diphosphate + palmitoleoyl-CoA(4-)  (compartment p)
   Genes: A0A1D8PHL1
   Evidence: PMID 22345606
   MetaNetX MNXR126667

20. fatty-acid--CoA ligase (octadecanoate), peroxisome, EC 6.2.1.3
   ATP + CoA + stearate ⇌ AMP + diphosphate + stearoyl-CoA  (compartment p)
   Genes: A0A1D8PHL1
   Evidence: PMID 22345606
   MetaNetX MNXR99164

21. fatty-acid--CoA ligase (octadecenoate), peroxisome, EC 6.2.1.3
   ATP + CoA + oleate ⇌ AMP + diphosphate + oleoyl-CoA  (compartment p)
   Genes: A0A1D8PHL1
   Evidence: PMID 22345606
   MetaNetX MNXR122919

22. fatty-acid--CoA ligase (arachidate), cell envelope, EC 6.2.1.3
   ATP + CoA + arachidate ⇌ AMP + diphosphate + icosanoyl-CoA  (ce)
   Genes: A0A1D8PU56
   Evidence: PMID 22345606

23. fatty-acid--CoA ligase (behenate), cell envelope, EC 6.2.1.3
   ATP + CoA + behenate ⇌ AMP + diphosphate + docosanoyl-CoA  (ce)
   Genes: A0A1D8PU56
   Evidence: PMID 22345606

24. fatty-acid--CoA ligase (lignoceric acid), cell envelope, EC 6.2.1.3
   ATP + CoA + lignoceric acid ⇌ AMP + diphosphate + tetracosanoyl-CoA  (ce)
   Genes: A0A1D8PU56
   Evidence: PMID 22345606
   MetaNetX MNXR126665

25. fatty-acid--CoA ligase (cerotic acid), cell envelope, EC 6.2.1.3
   ATP + CoA + cerotic acid ⇌ AMP + diphosphate + hexacosanoyl-CoA  (ce)
   Genes: A0A1D8PU56
   Evidence: PMID 22345606
   MetaNetX MNXR128076

26. fatty-acid--CoA ligase (behenate), ER membrane
   CoA + ATP + behenate ⇌ docosanoyl-CoA + AMP + diphosphate  (erm)
   Genes: Q59NN4
   Evidence: PMID 22345606

27. fatty-acid--CoA ligase (lignoceric acid), ER membrane
   CoA + ATP + lignoceric acid ⇌ tetracosanoyl-CoA + AMP + diphosphate  (erm)
   Genes: Q59NN4
   Evidence: PMID 22345606
   MetaNetX MNXR126665

28. fatty-acid--CoA ligase (cerotic acid), ER membrane
   CoA + ATP + cerotic acid ⇌ hexacosanoyl-CoA + AMP + diphosphate  (erm)
   Genes: Q59NN4
   Evidence: PMID 22345606
   MetaNetX MNXR128076

29. fatty-acid--CoA ligase (behenate), lipid particle
   CoA + ATP + behenate ⇌ diphosphate + AMP + docosanoyl-CoA  (lp)
   Genes: Q59NN4
   Evidence: PMID 22345606

30. fatty-acid--CoA ligase (lignoceric acid), lipid particle
   CoA + ATP + lignoceric acid ⇌ diphosphate + AMP + tetracosanoyl-CoA  (lp)
   Genes: Q59NN4
   Evidence: PMID 22345606
   MetaNetX MNXR126665

31. fatty-acid--CoA ligase (cerotic acid), lipid particle
   CoA + ATP + cerotic acid ⇌ diphosphate + AMP + hexacosanoyl-CoA  (lp)
   Genes: Q59NN4
   Evidence: PMID 22345606
   MetaNetX MNXR128076

32. long-chain-fatty-acid---CoA ligase, EC 6.2.1.3
   ATP + CoA + (9Z,12Z)-octadecadienoate → AMP + diphosphate + trans-2,cis-9-octadecadienoyl-CoA  (cytosol)
   Genes: A0A1D8PHL1 or A0A1D8PU56
   MetaNetX MNXR99175
   Note: metabolites observed in metabolomics data (PR #156)

33. acetyl-CoA ACP transacylase
   acetyl-CoA + ACP1 ⇌ acetyl-ACP + CoA  (mitochondrion)
   Genes: Q5AHH7
   Evidence: PMID 15387819
   KEGG R01624; MetaNetX MNXR95376

34. B-ketoacyl-ACP synthase (acetoacetyl-ACP), EC 2.3.1.41
   acetyl-ACP + carboxyacetyl-ACP + H+ → CO2 + ACP1 + acetoacetyl-ACP  (mitochondrion)
   Genes: Q5ANC6 and Q5AHH7
   Evidence: PMID 8412701

35. malonyl-CoA-ACP transacylase, EC 2.3.1.39
   malonyl-CoA + ACP1 ⇌ carboxyacetyl-ACP + CoA  (mitochondrion)
   Genes: Q5AHH7 and A0A1D8PT17
   Evidence: PMID 15387819
   KEGG R01626; MetaNetX MNXR101421

36. B-ketoacyl-ACP synthase (3-oxo-hexanoyl-ACP), EC 2.3.1.41
   carboxyacetyl-ACP + H+ + butanoyl-ACP → CO2 + ACP1 + 3-oxo-hexanoyl-ACP  (mitochondrion)
   Genes: Q5ANC6 and Q5AHH7
   Evidence: PMID 8412701

37. 3-oxoacyl-ACP reductase (3-hydroxyhexanoyl-ACP), EC 1.1.1.100
   H+ + NADPH + 3-oxo-hexanoyl-ACP → NADP(+) + 3-hydroxyhexanoyl-ACP  (mitochondrion)
   Genes: Q5A845
   Evidence: PMID 9388293

38. 3-hydroxyacyl-thioester dehydratase (trans-hex-2-enoyl-ACP), EC 4.2.1.-
   3-hydroxyhexanoyl-ACP ⇌ H2O + trans-hex-2-enoyl-ACP  (mitochondrion)
   Genes: A0A1D8PLR8
   Evidence: PMID 15387819

39. B-ketoacyl-ACP synthase (3-oxo-octanoyl-ACP), EC 2.3.1.41
   carboxyacetyl-ACP + H+ + hexanoyl-ACP → CO2 + ACP1 + 3-oxo-octanoyl-ACP  (mitochondrion)
   Genes: Q5ANC6 and Q5AHH7
   Evidence: PMID 8412701

40. 3-oxoacyl-ACP reductase (3-hydroxyoctanoyl-ACP), EC 1.1.1.100
   H+ + NADPH + 3-oxo-octanoyl-ACP → NADP(+) + 3-hydroxyoctanoyl-ACP  (mitochondrion)
   Genes: Q5A845
   Evidence: PMID 9388293
   MetaNetX MNXR137225
   Note: MetaNetX ID curated (PR #220)

41. 3-hydroxyacyl-thioester dehydratase (trans-oct-2-enoyl-ACP), EC 4.2.1.-
   3-hydroxyoctanoyl-ACP ⇌ H2O + trans-oct-2-enoyl-ACP  (mitochondrion)
   Genes: A0A1D8PLR8
   Evidence: PMID 15387819
   MetaNetX MNXR137214
   Note: MetaNetX ID curated (PR #220)

42. 3-oxoacyl-ACP reductase (3-hydroxybutanoyl-ACP), EC 1.1.1.100
   H+ + NADPH + acetoacetyl-ACP → NADP(+) + 3-hydroxybutanoyl-ACP  (mitochondrion)
   Genes: Q5A845
   Evidence: PMID 9388293

43. 3-hydroxyacyl-thioester dehydratase (trans-but-2-enoyl-ACP), EC 4.2.1.-
   3-hydroxybutanoyl-ACP ⇌ H2O + trans-but-2-enoyl-ACP  (mitochondrion)
   Genes: A0A1D8PLR8
   Evidence: PMID 15387819

Genes: Q5AHH7, A0A1D8PUA1, A0A1D8PRR7, A0A1D8PHL1, A0A1D8PT17, Q5A4W7, A0A1D8PK65, Q5ANC6, Q5A845, A0A1D8PLR8, A0A1D8PU56, Q59NN4